# Degradation of aromatic compounds - Coregonus clupeaformis (lake whitefish)
KEGG pathway cclu01220
Organism: Coregonus clupeaformis (lake whitefish) (Eukaryotes > Animals > Fishes > other Teleostei)
Genes are placed on KEGG's reference pathway by orthology. The organism may not use every step.
Class: Pathway map

Microorganisms are known to be capable of degrading diverse chemical substances including man-made chemicals in the environment that are mostly aromatic compounds. This diagram illustrates combination patterns of reaction modules for biodegradation of aromatic compounds, consisting of three main types of ring dihydroxylation modules, followed by meta- or ortho-cleavage modules, together with an optional preprocessing module for converting methyl group to carboxyl group on the aromatic ring.

## Reactions
  epsilon-Caprolactone => 6-Hydroxyhexanoic acid. epsilon-Caprolactone + H2O <=> 6-Hydroxyhexanoic acid (R03751, EC 3.1.1.17). Catalysed by gluconolactonase: rgn (121575649).
  6-Hydroxyhexanoic acid => Adipate semialdehyde. 6-Hydroxyhexanoic acid + NADP+ <=> Adipate semialdehyde + NADPH + H+ (R05231, EC 1.1.1.2). Catalysed by alcohol dehydrogenase (NADP+): 121532794, 121540471, akr1a1a (121573740).
  1-Hydroxymethylnaphthalene => 1-Naphthaldehyde. 1-Hydroxymethylnaphthalene + NAD+ <=> 1-Naphthaldehyde + NADH + H+ (R06917, EC 1.1.1.1). Catalysed by S-(hydroxymethyl)glutathione dehydrogenase / alcohol dehydrogenase: adh8a (121539424), 121541572.
  (2-Naphthyl)methanol => 2-Naphthaldehyde. (2-Naphthyl)methanol + NAD+ <=> 2-Naphthaldehyde + NADH + H+ (R06927, EC 1.1.1.1). Catalysed by S-(hydroxymethyl)glutathione dehydrogenase / alcohol dehydrogenase: adh8a, 121541572.
